ketolysis in Thalassiosira pseudonana
Subsystem of phaeogem Thalassiosira pseudonana, a genome-scale metabolic model of Thalassiosira pseudonana. It holds 3 reactions and 7 genes.

1. (R)-3-Hydroxybutanoate:NAD+ oxidoreductase (3-HYDROXYBUTYRATE-DEHYDROGENASE-RXN)
   NAD+ + (R)-3-hydroxybutanoate ⇌ acetoacetate + NADH + H+  (cytosol)
   Genes: THAPSDRAFT_262272

2. probable 3-oxoacid coa-transferase (RXNI-2)
   succinyl-CoA + acetoacetate ⇌ succinate + acetoacetyl-CoA  (cytosol)
   Genes: THAPSDRAFT_31777

3. 3-ketoacyl-coa thiolase (ACETYL-COA-ACETYLTRANSFER-RXN)
   2 acetyl-CoA ⇌ acetoacetyl-CoA + CoA  (cytosol)
   Genes: (THAPSDRAFT_34809) or (THAPSDRAFT_36742) or (THAPSDRAFT_28651) or (THAPSDRAFT_3627) or (THAPSDRAFT_26365)